Transport [c, lp] in Saccharomyces cerevisiae S288C
Subsystem of The Consensus Genome-Scale Metabolic Model of Yeast (hongzhonglu/digital_cell_course), a genome-scale metabolic model of Saccharomyces cerevisiae S288C. It holds 34 reactions.

1. ergosterol transport
   ergosterol [cytoplasm] <=> ergosterol [lipid particle]

2. H+ diffusion
   H+ [cytoplasm] <=> H+ [lipid particle]

3. coenzyme A: cytoplasm to LP
   CoA [cytoplasm] <=> CoA [lipid particle]
   Evidence: PMID 22672422
   Note: MetaNetX ID curated (PR #220)

4. hexadecanoate (n-C16:0) transport, cytoplasm-lipid particle
   palmitate [cytoplasm] <=> palmitate [lipid particle]

5. hexadecenoate (n-C16:1) transport, cytoplasm-lipid particle
   palmitoleate [cytoplasm] <=> palmitoleate [lipid particle]

6. octadecanoate (n-C18:0) transport, cytoplasm-lipid particle
   stearate [cytoplasm] <=> stearate [lipid particle]

7. octadecenoate (n-C18:1) transport, cytoplasm-lipid particle
   oleate [cytoplasm] <=> oleate [lipid particle]

8. lauroyl-CoA transport, cytoplasm-lipid particle
   lauroyl-CoA [cytoplasm] <=> lauroyl-CoA [lipid particle]

9. myristoyl-CoA transport, cytoplasm-lipid particle
   myristoyl-CoA [cytoplasm] <=> myristoyl-CoA [lipid particle]

10. palmitoyl-CoA transport, cytoplasm-lipid particle
   palmitoyl-CoA [cytoplasm] <=> palmitoyl-CoA [lipid particle]

11. palmitoleoyl-CoA transport, cytoplasm-lipid particle
   palmitoleoyl-CoA(4-) [cytoplasm] <=> palmitoleoyl-CoA(4-) [lipid particle]

12. stearoyl-CoA transport, cytoplasm-lipid particle
   stearoyl-CoA [cytoplasm] <=> stearoyl-CoA [lipid particle]

13. oleoyl-CoA transport, cytoplasm-lipid particle
   oleoyl-CoA [cytoplasm] <=> oleoyl-CoA [lipid particle]

14. glycerol 3-phosphate transport, cytoplasm-lipid particle
   glycerol 3-phosphate [cytoplasm] <=> glycerol 3-phosphate [lipid particle]

15. dihydroxyacetone phosphate transport, cytoplasm-lipid particle
   dihydroxyacetone phosphate [cytoplasm] <=> dihydroxyacetone phosphate [lipid particle]

16. NADPH transport, cytoplasm-lipid particle
   NADPH [cytoplasm] <=> NADPH [lipid particle]

17. NADP(+) transport, cytoplasm-lipid particle
   NADP(+) [cytoplasm] <=> NADP(+) [lipid particle]

18. ATP transport, cytoplasm-lipid particle
   ATP [cytoplasm] <=> ATP [lipid particle]

19. AMP transport, cytoplasm-lipid particle
   AMP [cytoplasm] <=> AMP [lipid particle]

20. diphosphate transport, cytoplasm-lipid particle
   diphosphate [cytoplasm] <=> diphosphate [lipid particle]

21. diglyceride (1-16:0, 2-16:1) transport, cytoplasm-lipid particle
   diglyceride (1-16:0, 2-16:1) [cytoplasm] <=> diglyceride (1-16:0, 2-16:1) [lipid particle]

22. diglyceride (1-16:1, 2-16:1) transport, cytoplasm-lipid particle
   diglyceride (1-16:1, 2-16:1) [cytoplasm] <=> diglyceride (1-16:1, 2-16:1) [lipid particle]

23. diglyceride (1-18:0, 2-16:1) transport, cytoplasm-lipid particle
   diglyceride (1-18:0, 2-16:1) [cytoplasm] <=> diglyceride (1-18:0, 2-16:1) [lipid particle]

24. diglyceride (1-18:1, 2-16:1) transport, cytoplasm-lipid particle
   diglyceride (1-18:1, 2-16:1) [cytoplasm] <=> diglyceride (1-18:1, 2-16:1) [lipid particle]

25. diglyceride (1-16:0, 2-18:1) transport, cytoplasm-lipid particle
   diglyceride (1-16:0, 2-18:1) [cytoplasm] <=> diglyceride (1-16:0, 2-18:1) [lipid particle]

26. diglyceride (1-16:1, 2-18:1) transport, cytoplasm-lipid particle
   diglyceride (1-16:1, 2-18:1) [cytoplasm] <=> diglyceride (1-16:1, 2-18:1) [lipid particle]

27. diglyceride (1-18:0, 2-18:1) transport, cytoplasm-lipid particle
   diglyceride (1-18:0, 2-18:1) [cytoplasm] <=> diglyceride (1-18:0, 2-18:1) [lipid particle]

28. diglyceride (1-18:1, 2-18:1) transport, cytoplasm-lipid particle
   diglyceride (1-18:1, 2-18:1) [cytoplasm] <=> diglyceride (1-18:1, 2-18:1) [lipid particle]

29. H2O transport, cytoplasm-lipid particle
   H2O [cytoplasm] <=> H2O [lipid particle]

30. glycerol transport, lipid particle-cytoplasm
   glycerol [lipid particle] <=> glycerol [cytoplasm]

31. docosanoyl-CoA transport, lipid particle-cytoplasm
   docosanoyl-CoA [lipid particle] <=> docosanoyl-CoA [cytoplasm]

32. tetracosanoyl-CoA transport, lipid particle-cytoplasm
   tetracosanoyl-CoA [lipid particle] <=> tetracosanoyl-CoA [cytoplasm]

33. hexacosanoyl-CoA transport, lipid particle-cytoplasm
   hexacosanoyl-CoA [lipid particle] <=> hexacosanoyl-CoA [cytoplasm]

34. farnesyl diphosphate transport
   farnesyl diphosphate [cytoplasm] <=> farnesyl diphosphate [lipid particle]
   Note: added after Gapfilling (PR #185); seed:rxn13290; unknown transporter